One subsystem of AGORA2 Salmonella enterica subsp enterica serovar Virchow str SL491, a genome-scale metabolic model of Salmonella enterica subsp enterica serovar Virchow str SL491, version 2.01: 18 reactions and 30 genes.

- ADP + beta-L-Aldose 1-phosphate <=> ADP-aldose + phosphate in the cytosol. ADP:alpha-D-aldose-1-phosphate adenylyltransferase, encoded by WP_001092255.1.
- Amide + H2O <=> R total + Ammonium in the cytosol. Amide hydrolase, encoded by WP_000800208.1 or SEV_RS03785.
- 2,3-bisphosphonato-D-glycerate(5-) + ATP + H+ <=> ADP + Cyclic 2,3-bisphospho-D-glycerate + phosphate in the cytosol. cyclic 2,3-diphosphoglycerate synthase, encoded by WP_001219244.1 or SEV_RS10010.
- L-arginine + Glyceraldehyde 3-phosphate <=> H+ + L-N2-(2-Carboxyethyl)arginine + phosphate in the cytosol. D-Glyceraldehyde 3-phosphate phosphatase, encoded by WP_000357288.1 or SEV_RS08025.
- CO2 + H2O <=> H+ + Bicarbonate in the cytosol. Carboxylic Acid Dissociation (EC 4.2.1.1), encoded by SEV_RS00440 or WP_000651591.1.
- Peptidylproline-(Omega=0) <=> Peptidylproline-(Omega=180) in the cytosol. Peptidylproline Cis-Trans-Isomerase (EC 5.2.1.8), encoded by WP_000861341.1 or WP_000969434.1.
- tRNA-Containing-N7-Methylguanine + S-Adenosyl-L-homocysteine + H+ <=> tRNA-Guanine + S-Adenosyl-L-methionine in the cytosol. S-Adenosyl-L-Methionine:tRNA Guanine N7-Methyltransferase; (EC 2.1.1.33), encoded by WP_000099895.1.
- Peptide-2-[3-Carboxy-3-(Methylammonio)Propyl]-L-Histidine + S-Adenosyl-L-homocysteine + H+ <=> Peptide-2-(3-Carboxy-3-Aminopropyl)-L-Histidine + S-Adenosyl-L-methionine in the cytosol. S-Adenosyl-L-Methionine:2- (3-Carboxy-3-Aminopropyl)-L-Histidine Methyltransferase (EC 2.1.1.98), encoded by WP_000068738.1.
- N-Substituted-Aminoacyl-tRNA + H2O => N-Substituted-Amino-Acid + tRNA in the cytosol. Aminoacyl-tRNA Aminoacylhydrolase (EC 3.1.1.29), encoded by SEV_RS04565.
- 2-Oxocarboxylate + H+ <=> Aldehyde + CO2 in the cytosol. 2-Oxo-acid carboxy-lyase, encoded by SEV_RS12425.
- Primary alcohol + NAD+ <=> Aldehyde + H+ + NADH in the cytosol. primary_alcohol:NAD+ oxidoreductase, encoded by SEV_RS01945 or WP_000864938.1 or SEV_RS15755 or WP_000152566.1 or SEV_RS16700.
- 2-Hydroxymethylnaphthalene + NAD+ <=> 2-Naphthaldehyde + H+ + NADH in the cytosol. alcohol:NAD+ oxidoreductase, encoded by SEV_RS16700 or WP_000152566.1 or SEV_RS15755 or WP_000864938.1 or SEV_RS01945.
- 1-Hydroxymethylnaphthalene + NAD+ <=> 1-Naphthaldehyde + H+ + NADH in the cytosol. alcohol:NAD+ oxidoreductase, encoded by SEV_RS15755 or WP_000864938.1 or SEV_RS16700 or WP_000152566.1 or SEV_RS01945.
- H2O + Phosphate monoester <=> H+ + alcohol + phosphate in the cytosol. Orthophosphoric-monoester phosphohydrolase (alkaline optimum), encoded by WP_000217910.1 or WP_000985567.1.
- NAD+ + Peptide diphthamide <=> H+ + Nicotinamide + Peptide N-(ADP-D-ribosyl)diphthamide in the cytosol. NAD+:peptide-diphthamide N-(ADP-D-ribosyl)transferase, encoded by WP_000477839.1 or SEV_RS01475.
- [Acetyl-CoA carboxylase] phosphate + H2O <=> [Acetyl-CoA carboxylase] + H+ + phosphate in the cytosol. [Acetyl-CoA carboxylase] phosphate phosphohydrolase, encoded by WP_000482224.1.
- Hydrogen peroxide + methanol => formaldehyde + 2 H2O in the cytosol. Peroxidase (Multiple Substrates) (EC 1.11.1.21, 1.11.1.6, 1.11.1.7), encoded by (WP_000019107.1 or WP_000488349.1 or SEV_RS03820 or SEV_RS18330) or (WP_000244731.1 or SEV_RS03820).
- Secondary alcohol + NAD+ <=> H+ + Ketone + NADH in the cytosol. Secondary_alcohol:NAD+ oxidoreductase, encoded by SEV_RS01945 or WP_000864938.1 or SEV_RS15755 or SEV_RS16700 or WP_000152566.1.

Genes: WP_001092255.1, WP_000800208.1, SEV_RS03785, WP_001219244.1, SEV_RS10010, WP_000357288.1, SEV_RS08025, SEV_RS00440, WP_000651591.1, WP_000861341.1, WP_000969434.1, WP_000099895.1, SEV_RS04565, WP_000068738.1, SEV_RS12425, SEV_RS16700, WP_000152566.1, SEV_RS15755, WP_000864938.1, SEV_RS01945, WP_000217910.1, WP_000985567.1, WP_000477839.1, SEV_RS01475, WP_000482224.1, WP_000019107.1, WP_000488349.1, SEV_RS03820, SEV_RS18330, WP_000244731.1

Subsystem: Miscellaneous